adenosine nucleotides degradation II in an organism or community that the file does not name
Subsystem of Cecum.out.p_ctg.gfa.seq.fa.len.circular.fa.152 (ParkinsonLab/ChickenGIT_modeling), a genome-scale metabolic model of an organism or community that the file does not name. It holds 15 reactions and 1 gene.

- H2O + AMP => Phosphate + Adenosine in the cytosol. Adenosine 5'-monophosphate phosphohydrolase (EC 3.1.3.5), encoded by Cecum_out_p_ctg_gfa_seq_fa_len_circular__538378_538953.
- H2O + CMP => Phosphate + Cytidine in the cytosol. Cytidine-5'-monophosphate phosphohydrolase (EC 3.1.3.5), encoded by Cecum_out_p_ctg_gfa_seq_fa_len_circular__538378_538953.
- H2O + UMP => Phosphate + Uridine in the cytosol. Uridine 5'-monophosphate phosphohydrolase (EC 3.1.3.5), encoded by Cecum_out_p_ctg_gfa_seq_fa_len_circular__538378_538953.
- H2O + IMP => Phosphate + Inosine in the cytosol. Inosine 5'-monophosphate phosphohydrolase (EC 3.1.3.5), encoded by Cecum_out_p_ctg_gfa_seq_fa_len_circular__538378_538953.
- H2O + GMP => Phosphate + Guanosine in the cytosol. Guanosine 5'-monophosphate phosphohydrolase (EC 3.1.3.5), encoded by Cecum_out_p_ctg_gfa_seq_fa_len_circular__538378_538953.
- H2O + dTMP => Phosphate + Thymidine in the cytosol. Thymidylate 5'-phosphohydrolase (EC 3.1.3.5), encoded by Cecum_out_p_ctg_gfa_seq_fa_len_circular__538378_538953.
- H2O + dCMP => Phosphate + Deoxycytidine in the cytosol. 2'-Deoxycytidine 5'-monophosphate phosphohydrolase (EC 3.1.3.5), encoded by Cecum_out_p_ctg_gfa_seq_fa_len_circular__538378_538953.
- H2O + dGMP => Phosphate + Deoxyguanosine in the cytosol. 2'-Deoxyguanosine 5'-monophosphate phosphohydrolase (EC 3.1.3.5), encoded by Cecum_out_p_ctg_gfa_seq_fa_len_circular__538378_538953.
- H2O + dAMP => Phosphate + Deoxyadenosine in the cytosol. 2'-Deoxyadenosine 5'-monophosphate phosphohydrolase (EC 3.1.3.5), encoded by Cecum_out_p_ctg_gfa_seq_fa_len_circular__538378_538953.
- H2O + dUMP => Phosphate + Deoxyuridine in the cytosol. 2'-Deoxyuridine 5'-monophosphate phosphohydrolase (EC 3.1.3.5), encoded by Cecum_out_p_ctg_gfa_seq_fa_len_circular__538378_538953.
- H2O + Nicotinamide ribonucleotide => Phosphate + N-Ribosylnicotinamide in the cytosol. Nicotinamide ribonucleotide phosphohydrolase (EC 3.1.3.5), encoded by Cecum_out_p_ctg_gfa_seq_fa_len_circular__538378_538953.
- H2O + XMP => Phosphate + Xanthosine in the cytosol. Xanthosine 5'-phosphate phosphohydrolase (EC 3.1.3.5), encoded by Cecum_out_p_ctg_gfa_seq_fa_len_circular__538378_538953.
- H2O + Nicotinate ribonucleotide => Phosphate + Nicotinate D-ribonucleoside in the cytosol. Nicotinate D-ribonucleotide phosphohydrolase (EC 3.1.3.5), encoded by Cecum_out_p_ctg_gfa_seq_fa_len_circular__538378_538953.
- H2O + 5'-Ribonucleotide => H+ + Phosphate + Ribonucleoside in the cytosol. 5'-ribonucleotide phosphohydrolase (EC 3.1.3.5), encoded by Cecum_out_p_ctg_gfa_seq_fa_len_circular__538378_538953.
- H2O + dIMP => Phosphate + Deoxyinosine in the cytosol. 5'-nucleotidase (dIMP) (EC 3.1.3.5), encoded by Cecum_out_p_ctg_gfa_seq_fa_len_circular__538378_538953.